One subsystem of AGORA2 Anaerotruncus colihominis DSM 17241, a genome-scale metabolic model of Anaerotruncus colihominis DSM 17241, version 2.01: 9 reactions and 9 genes.

1. D-Fructose 1-Phosphate D-Glyceraldehyde-3-Phosphate-Lyase, EC 4.1.2.13
   D-Fructose 1-phosphate ⇌ Dihydroxyacetone phosphate + D-Glyceraldehyde  (cytosol)
   Genes: 445972.6.peg.1136

2. Hexokinase (D-Mannose:ATP), EC 2.7.1.1, 2.7.1.7
   ATP + D-Mannose → ADP + H+ + D-Mannose 6-phosphate  (cytosol)

3. Mannose-6-Phosphate Isomerase, EC 5.3.1.8
   D-Mannose 6-phosphate ⇌ D-Fructose 6-phosphate  (cytosol)
   Genes: 445972.6.peg.16 or 445972.6.peg.3308

4. Phosphomannomutase, EC 5.4.2.8
   D-Mannose 1-phosphate ⇌ D-Mannose 6-phosphate  (cytosol)
   Genes: 445972.6.peg.2339 or 445972.6.peg.2414 or 445972.6.peg.3013

5. mannose-1-phosphate guanylyltransferase, EC 2.7.7.13
   GTP + H+ + D-Mannose 1-phosphate → GDP-alpha-D-mannose(2-) + Diphosphate  (cytosol)
   Genes: 445972.6.peg.3013

6. L-rhamnose isomerase, EC 5.3.1.14
   L-Rhamnose ⇌ L-Rhamnulose  (cytosol)
   Genes: 445972.6.peg.634

7. D-Turanose transport via ABC system
   ATP [cytosol] + H2O [cytosol] + D-Turanose [extracellular space] → ADP [cytosol] + H+ [cytosol] + phosphate [cytosol] + D-Turanose [cytosol]

8. D-Turanose degradation
   H2O + D-Turanose → D-Fructose + D-glucose  (cytosol)

9. Hexokinase (D-Fructose:ATP), EC 2.7.1.1, 2.7.1.4
   ATP + D-Fructose → ADP + D-Fructose 6-phosphate + H+  (cytosol)
   Genes: 445972.6.peg.1555 or 445972.6.peg.2818

Subsystem: Fructose and mannose metabolism